Glycolysis in Yarrowia lipolytica
Subsystem of v4.1.2 (Halion1/dFBA-Y.lipo), a genome-scale metabolic model of Yarrowia lipolytica. It holds 68 reactions and 49 genes.

reaction | equation | compartment | EC | gene rule | PMID
3-methyl-2-oxobutanoate decarboxylase | 3-methyl-2-oxobutanoate + H+ => carbon dioxide + isobutyraldehyde | cytoplasm | 4.1.1.-, 4.1.1.1, 4.1.1.43, 4.1.1.74 | YALI0D06930g or YALI0D10131g | 12902239
aldehyde dehydrogenase (isobutyl alcohol, NAD) | H+ + isobutyraldehyde + NADH => isobutanol + NAD | cytoplasm | 1.1.1.-, 1.1.1.1, 1.1.1.284 | YALI0A15147g or YALI0A16379g or YALI0D25630g or YALI0E07766g or YALI0E17787g or YALI0F09603g | 12702265
3-methyl-2-oxopentanoate decarboxylase | (S)-3-methyl-2-oxopentanoate + H+ => 2-methylbutanal + carbon dioxide | cytoplasm | 4.1.1.-, 4.1.1.1, 4.1.1.43, 4.1.1.74 | YALI0D06930g or YALI0D10131g | 12902239
aldehyde dehydrogenase (2-methylbutanol, NAD) | 2-methylbutanal + H+ + NADH => 2-methylbutanol + NAD | cytoplasm | 1.1.1.-, 1.1.1.1, 1.1.1.284 | YALI0A15147g or YALI0A16379g or YALI0D25630g or YALI0E07766g or YALI0E17787g or YALI0F09603g | 12702265
aldehyde dehydrogenase (2-methylbutanol, NADP) | 2-methylbutanal + H+ + NADPH => 2-methylbutanol + NADP(+) | cytoplasm | 1.1.1.-, 1.1.1.2 | YALI0A15906g or YALI0B07117g or YALI0B21780g or YALI0C09119g or YALI0C13508g or YALI0D04092g or YALI0E18348g or YALI0F06974g or YALI0F18590g | 12210903, 12423374
aldehyde dehydrogenase (acetaldehyde, NADP) | acetaldehyde + H2O + NADP(+) => acetate + 2 H+ + NADPH | cytoplasm | 1.2.1.4 | YALI0C03025g or YALI0D07942g or YALI0E00264g or YALI0F04444g | 15256563
acetyl-CoA synthetase | acetate + ATP + coenzyme A => acetyl-CoA + AMP + diphosphate | cytoplasm | 6.2.1.1 | YALI0F05962g | 8910545
aldehyde dehydrogenase (indole-3-acetaldehyde, NADP) | H2O + indol-3-ylacetaldehyde + NADP(+) => 2 H+ + indole-3-acetate + NADPH | cytoplasm | 1.2.1.4 | YALI0C03025g or YALI0D07942g or YALI0E00264g or YALI0F04444g | -
4-methyl-2-oxopentanoate decarboxylase | 4-methyl-2-oxopentanoate + H+ => 3-methylbutanal + carbon dioxide | cytoplasm | 4.1.1.- | YALI0D10131g | 12902239
aldehyde dehydrogenase (isoamyl alcohol, NAD) | 3-methylbutanal + H+ + NADH => isoamylol + NAD | cytoplasm | 1.1.1.-, 1.1.1.1, 1.1.1.284 | YALI0A15147g or YALI0A16379g or YALI0D25630g or YALI0E07766g or YALI0E17787g or YALI0F09603g | 12702265
acetyl-CoA synthetase nuclear | ATP + coenzyme A + acetate => acetyl-CoA + AMP + diphosphate | nucleus | 6.2.1.1 | YALI0F05962g | 16857587
mitochondrial alcohol dehydrogenase | acetaldehyde + H+ + NADH => ethanol + NAD | mitochondrion | 1.1.1.1 | YALI0A15147g or YALI0A16379g or YALI0D25630g or YALI0E07766g or YALI0E17787g | 12499363
aldehyde dehydrogenase (2-methylbutanol, NAD) | 2-methylbutanal + H+ + NADH => 2-methylbutanol + NAD | mitochondrion | 1.1.1.1 | YALI0A15147g or YALI0A16379g or YALI0D25630g or YALI0E07766g or YALI0E17787g | 12499363
aldehyde dehydrogenase (2-phenylethanol, NAD) | H+ + NADH + phenylacetaldehyde => 2-phenylethanol + NAD | cytoplasm | 1.1.1.-, 1.1.1.1, 1.1.1.284 | YALI0A15147g or YALI0A16379g or YALI0D25630g or YALI0E07766g or YALI0E17787g or YALI0F09603g | 12702265
aldehyde dehydrogenase (2-phenylethanol, NAD) | H+ + NADH + phenylacetaldehyde => 2-phenylethanol + NAD | mitochondrion | 1.1.1.1 | YALI0A15147g or YALI0A16379g or YALI0D25630g or YALI0E07766g or YALI0E17787g | 12499363
aldehyde dehydrogenase (3-aminopropanal, NAD) | H2O + NAD + 3-aminopropanal => beta-alanine + 2 H+ + NADH | cytoplasm | 1.2.1.3 | YALI0C03025g or YALI0D07942g or YALI0E00264g or YALI0F04444g | 12586697
aldehyde dehydrogenase (acetylaldehyde, NAD) | acetaldehyde + H2O + NAD => acetate + 2 H+ + NADH | mitochondrion | 1.2.1.5 | YALI0C03025g or YALI0D07942g or YALI0E00264g or YALI0F04444g | 15256563
acetyl-CoA synthetase | acetate + ATP + coenzyme A => acetyl-CoA + AMP + diphosphate | mitochondrion | 6.2.1.1 | YALI0F05962g | -
aldehyde dehydrogenase (acetylaldehyde, NADP) | acetaldehyde + H2O + NADP(+) => acetate + 2 H+ + NADPH | mitochondrion | 1.2.1.5 | YALI0C03025g or YALI0D07942g or YALI0E00264g or YALI0F04444g | 15256563
aldehyde dehydrogenase (indole-3-acetaldehyde, NAD) | H2O + indol-3-ylacetaldehyde + NAD => 2 H+ + indole-3-acetate + NADH | mitochondrion | 1.2.1.5 | YALI0C03025g or YALI0D07942g or YALI0E00264g or YALI0F04444g | -
aldehyde dehydrogenase (indole-3-acetaldehyde, NADP) | H2O + indol-3-ylacetaldehyde + NADP(+) => 2 H+ + indole-3-acetate + NADPH | mitochondrion | 1.2.1.5 | YALI0C03025g or YALI0D07942g or YALI0E00264g or YALI0F04444g | 9675847
aldehyde dehydrogenase (isoamyl alcohol, NAD) | 3-methylbutanal + H+ + NADH => isoamylol + NAD | mitochondrion | 1.1.1.1 | YALI0A15147g or YALI0A16379g or YALI0D25630g or YALI0E07766g or YALI0E17787g | 12499363
aldehyde dehydrogenase (isobutyl alcohol, NAD) | H+ + isobutyraldehyde + NADH => isobutanol + NAD | mitochondrion | 1.1.1.1 | YALI0A15147g or YALI0A16379g or YALI0D25630g or YALI0E07766g or YALI0E17787g | 12499363
aldehyde dehydrogenase (phenylacetaldehyde, NAD) | H2O + NAD + phenylacetaldehyde => 2 H+ + NADH + phenylacetic acid | cytoplasm | 1.2.1.3 | YALI0C03025g or YALI0D07942g or YALI0E00264g or YALI0F04444g | 8801420
aldehyde dehydrogenase (tryptophol, NAD) | H+ + indol-3-ylacetaldehyde + NADH => NAD + tryptophol | mitochondrion | 1.1.1.1 | YALI0A15147g or YALI0A16379g or YALI0D25630g or YALI0E07766g or YALI0E17787g | 12499363
Aminobutyraldehyde dehydrogenase | 4-aminobutanal + H2O + NAD => gamma-aminobutyrate + 2 H+ + NADH | mitochondrion | 1.2.1.5 | YALI0C03025g or YALI0D07942g or YALI0E00264g or YALI0F04444g | -
D-fructose 1-phosphate D-glyceraldehyde-3-phosphate-lyase | D-fructose 1-phosphate <=> D-glyceraldehyde + dihydroxyacetone phosphate | cytoplasm | 4.1.2.13 | YALI0E26004g | -
fructose-bisphosphate aldolase | D-fructose 1,6-bisphosphate <=> dihydroxyacetone phosphate + glyceraldehyde 3-phosphate | cytoplasm | 4.1.2.13 | YALI0E26004g | 8435847
sedoheptulose 1,7-bisphosphate D-glyceraldehyde-3-phosphate-lyase | sedoheptulose 1,7-bisphosphate <=> D-erythrose 4-phosphate + dihydroxyacetone phosphate | cytoplasm | 4.1.2.13 | YALI0E26004g | -
triose-phosphate isomerase | dihydroxyacetone phosphate <=> glyceraldehyde 3-phosphate | cytoplasm | 5.3.1.1 | YALI0F05214g | 6759603
glyceraldehyde-3-phosphate dehydrogenase | glyceraldehyde 3-phosphate + NAD + phosphate <=> 1,3-bisphospho-D-glycerate + H+ + NADH | cytoplasm | 1.2.1.12 | YALI0C06369g | 3905788
diphosphoglyceromutase | 1,3-bisphospho-D-glycerate <=> 2,3-bisphospho-D-glyceric acid + H+ | cytoplasm | 5.4.2.11 | YALI0B02728g | 6313356
phosphoglycerate kinase | 1,3-bisphospho-D-glycerate + ADP <=> 3-phosphoglycerate + ATP | cytoplasm | 2.7.2.3 | YALI0D12400g | 6347186
phosphoglycerate mutase | 3-phosphoglycerate <=> 2-phospho-D-glyceric acid | cytoplasm | 5.4.2.11 | YALI0B02728g | 3033435
enolase | 2-phospho-D-glyceric acid <=> H2O + phosphoenolpyruvate | cytoplasm | 4.2.1.11 | YALI0F16819g | 7520111
pyruvate kinase | ADP + H+ + phosphoenolpyruvate => ATP + pyruvate | cytoplasm | 2.7.1.40 | YALI0F09185g | 6185493
pyruvate decarboxylase | H+ + pyruvate => acetaldehyde + carbon dioxide | cytoplasm | 4.1.1.-, 4.1.1.1, 4.1.1.43, 4.1.1.74 | YALI0D06930g or YALI0D10131g | -
acetaldehyde condensation | 2 acetaldehyde => (R)-acetoin | cytoplasm | 4.1.1.-, 4.1.1.1, 4.1.1.43, 4.1.1.74 | YALI0D06930g or YALI0D10131g | 12902239
pyruvate decarboxylase (acetoin-forming) | acetaldehyde + H+ + pyruvate => (R)-acetoin + carbon dioxide | cytoplasm | 4.1.1.-, 4.1.1.1, 4.1.1.43, 4.1.1.74 | YALI0D06930g or YALI0D10131g | 12902239
alcohol dehydrogenase, (acetaldehyde to ethanol) | acetaldehyde + H+ + NADH => ethanol + NAD | cytoplasm | 1.1.1.1 | YALI0A15147g or YALI0A16379g or YALI0D25630g or YALI0E07766g or YALI0E17787g | 12499363
alcohol dehydrogenase (ethanol to acetaldehyde) | ethanol + NAD => acetaldehyde + H+ + NADH | cytoplasm | 1.1.1.1 | YALI0A15147g or YALI0A16379g or YALI0D25630g or YALI0E07766g or YALI0E17787g | 12702265
acetaldehyde dehydrogenase | acetaldehyde + H2O + NAD => acetate + H+ + NADH | cytoplasm | 1.2.1.3 | YALI0C03025g or YALI0D07942g or YALI0E00264g or YALI0F04444g | -
formaldehyde dehydrogenase | formaldehyde + glutathione + NAD => H+ + NADH + S-formylglutathione | cytoplasm | 1.1.1.-, 1.1.1.1, 1.1.1.284 | YALI0F09603g | -
glycine cleavage system | L-glycine + NAD + THF => 5,10-methylenetetrahydrofolate + ammonium + carbon dioxide + NADH | mitochondrion | 1.4.4.2, 1.8.1.4, 2.1.2.10 | YALI0E00242g and YALI0F02849g and YALI0D20768g and YALI0A09856g | -
hexokinase (D-fructose:ATP) | ATP + D-fructose => ADP + D-fructose 6-phosphate + H+ | cytoplasm | 2.7.1.1 | YALI0B22308g | -
glucose-6-phosphate isomerase | D-glucose 6-phosphate <=> D-fructose 6-phosphate | cytoplasm | 5.3.1.9 | YALI0F07711g | 8435847
phosphofructokinase | ATP + D-fructose 6-phosphate => ADP + D-fructose 1,6-bisphosphate + H+ | cytoplasm | 2.7.1.11 | YALI0D16357g and YALI0D16357g | 3007939
fructose-bisphosphatase | D-fructose 1,6-bisphosphate + H2O => D-fructose 6-phosphate + phosphate | cytoplasm | 3.1.3.11 | YALI0A15972g | -
hexokinase (D-glucose:ATP) | ATP + D-glucose => ADP + D-glucose 6-phosphate + H+ | cytoplasm | 2.7.1.1, 2.7.1.2 | YALI0B22308g or YALI0E15488g | 6394965
phosphoglucomutase | D-glucose 6-phosphate <=> D-glucose 1-phosphate | cytoplasm | 5.4.2.2 | YALI0E02090g | 18042468, 8119301
hexokinase (D-mannose:ATP) | ATP + D-mannose => ADP + D-mannose 6-phosphate + H+ | cytoplasm | 2.7.1.1 | YALI0B22308g | -
indole-3-pyruvate decarboxylase | H+ + indole-3-pyruvate => carbon dioxide + indol-3-ylacetaldehyde | cytoplasm | 4.1.1.-, 4.1.1.1, 4.1.1.43, 4.1.1.74 | YALI0D06930g or YALI0D10131g | 12902239
aldehyde dehydrogenase (tryptophol, NAD) | H+ + indol-3-ylacetaldehyde + NADH => NAD + tryptophol | cytoplasm | 1.1.1.-, 1.1.1.1, 1.1.1.284 | YALI0A15147g or YALI0A16379g or YALI0D25630g or YALI0E07766g or YALI0E17787g or YALI0F09603g | 12702265
phosphoenolpyruvate carboxykinase | ATP + oxaloacetate => ADP + carbon dioxide + phosphoenolpyruvate | cytoplasm | 4.1.1.49 | YALI0C16995g | -
phosphopentomutase | alpha-D-ribose 1-phosphate <=> ribose-5-phosphate | cytoplasm | 5.4.2.2, 5.4.2.7 | YALI0E02090g or YALI0E02244g | -
pyruvate dehydrogenase | coenzyme A + NAD + pyruvate => acetyl-CoA + carbon dioxide + NADH | mitochondrion | 1.2.4.1, 1.8.1.4, 2.3.1.12 | YALI0E27005g and YALI0F20702g and YALI0D20768g and YALI0B09845g and YALI0D23683g | 8433986
tetrahydrofolate aminomethyltransferase | 5,10-methenyl-THF + H2O => 5-formyltetrahydrofolic acid + H+ | mitochondrion | 1.4.4.2, 1.8.1.4, 2.1.2.10 | YALI0E00242g and YALI0F02849g and YALI0D20768g and YALI0A09856g | -
UDPglucose 4-epimerase | UDP-D-glucose <=> UDP-D-galactose | cytoplasm | 5.1.3.2, 5.1.3.3 | YALI0E26829g | -
glycine-cleavage complex (lipoamide) | H+ + L-glycine + lipoamide => carbon dioxide + S(8)-aminomethyldihydrolipoamide | mitochondrion | 1.4.4.2, 1.8.1.4, 2.1.2.10 | YALI0E00242g and YALI0F02849g and YALI0D20768g and YALI0A09856g | -
glycine-cleavage system (lipoamide) | S(8)-aminomethyldihydrolipoamide + THF => 5,10-methylenetetrahydrofolate + ammonium + dihydrolipoamide | mitochondrion | 1.4.4.2, 1.8.1.4, 2.1.2.10 | YALI0E00242g and YALI0F02849g and YALI0D20768g and YALI0A09856g | -
glycine-cleavage complex (lipoamide) | dihydrolipoamide + NAD => H+ + lipoamide + NADH | mitochondrion | 1.2.4.2, 1.4.4.2, 1.8.1.4, 2.1.2.10, 2.3.1.61 | YALI0E00242g and YALI0F02849g and YALI0D20768g and YALI0A09856g | -
oxoglutarate dehydrogenase (lipoamide) | 2-oxoglutarate + H+ + lipoamide => carbon dioxide + S(8)-succinyldihydrolipoamide | mitochondrion | 1.2.4.2, 1.8.1.4, 2.3.1.61 | YALI0E16929g and YALI0D20768g and YALI0E33517g | 10224250
oxoglutarate dehydrogenase (dihydrolipoamide S-succinyltransferase) | coenzyme A + S(8)-succinyldihydrolipoamide => dihydrolipoamide + succinyl-CoA | mitochondrion | 1.2.4.2, 1.8.1.4, 2.3.1.61 | YALI0E16929g and YALI0D20768g and YALI0E33517g | 2178788
glycine-cleavage complex (lipoylprotein) | H+ + L-glycine + lipoylprotein => carbon dioxide + S(8)-aminomethyldihydrolipoylprotein | mitochondrion | 1.4.4.2, 1.8.1.4, 2.1.2.10 | YALI0E00242g and YALI0F02849g and YALI0D20768g and YALI0A09856g | -
glycine-cleavage complex (lipoylprotein) | S(8)-aminomethyldihydrolipoylprotein + THF => 5,10-methylenetetrahydrofolate + ammonium + dihydrolipoylprotein | mitochondrion | 1.4.4.2, 1.8.1.4, 2.1.2.10 | YALI0E00242g and YALI0F02849g and YALI0D20768g and YALI0A09856g | -
glycine-cleavage complex (lipoylprotein) | dihydrolipoylprotein + NAD => H+ + lipoylprotein + NADH | mitochondrion | 1.4.4.2, 1.8.1.4, 2.1.2.10 | YALI0E00242g and YALI0F02849g and YALI0D20768g and YALI0A09856g | -
phosphofructokinase (s7p) | ATP + sedoheptulose 7-phosphate => ADP + H+ + sedoheptulose 1,7-bisphosphate | cytoplasm | 2.7.1.11 | YALI0D16357g and YALI0D16357g | -
sedoheptulose bisphosphatase | sedoheptulose 1,7-bisphosphate => phosphate + sedoheptulose 7-phosphate | cytoplasm | 3.1.3.37 | YALI0D09229g | 21663798, 22672422